One subsystem of Path2Models BMID000000142282, a genome-scale metabolic model of Streptococcus thermophilus (strain ND03): 19 reactions and 12 genes.
The model assigns no subsystems; reactions are grouped by the KEGG pathway of their KEGG reaction, so a group may be only a fragment of its pathway. Arrows are two-way because the pipeline did not curate directions.

1. oxalosuccinate carboxy-lyase (2-oxoglutarate-forming), EC 1.1.1.41, 1.1.1.42, 4.1.1.-
   H(+) + oxalatosuccinate(3-) ⇌ CO(2) + 2-oxoglutarate  (intracellular)
   Genes: STND_1216
   KEGG R00268

2. Isocitrate:NAD+ oxidoreductase (decarboxylating), EC 1.1.1.286, 1.1.1.41
   NAD(+) + isocitrate(3-) ⇌ NADH(2-) + CO(2) + 2-oxoglutarate  (intracellular)
   Genes: STND_1216
   KEGG R00709

3. 2-oxoglutarate:ferredoxin oxidoreductase (decarboxylating), EC 1.2.7.3
   2 H(+) + CO(2) + 2 reduced ferredoxin + succinyl-CoA(5-) ⇌ CoA + 2 oxidized ferredoxin + 2-oxoglutarate  (intracellular)
   Genes: STND_0985
   KEGG R01197

4. R00621, EC 1.2.4.2
   2 H(+) + 2-oxoglutarate + Thiamine diphosphate ⇌ CO(2) + 3-Carboxy-1-hydroxypropyl-ThPP  (intracellular)
   Genes: STND_0985
   KEGG R00621

5. R03316, EC 1.2.4.2
   [Dihydrolipoyllysine-residue succinyltransferase] S-succinyldihydrolipoyllysine + Thiamine diphosphate ⇌ 3-Carboxy-1-hydroxypropyl-ThPP + Enzyme N6-(lipoyl)lysine  (intracellular)
   Genes: STND_0985
   KEGG R03316

6. R03270, EC 1.2.4.1
   H(+) + [Dihydrolipoyllysine-residue acetyltransferase] S-acetyldihydrolipoyllysine + Thiamine diphosphate ⇌ 2-Hydroxyethyl-ThPP + Enzyme N6-(lipoyl)lysine  (intracellular)
   Genes: STND_0987 or STND_0988 or STND_0985 or STND_0986
   KEGG R03270

7. pyruvate:thiamin diphosphate acetaldehydetransferase (decarboxylating), EC 1.2.4.1, 2.2.1.6, 4.1.1.1
   H(+) + H(+) + pyruvate + Thiamine diphosphate ⇌ CO(2) + 2-Hydroxyethyl-ThPP  (intracellular)
   Genes: STND_0987 or STND_0988 or STND_0889 or STND_1811 or STND_1812 or STND_0985 or STND_0986
   KEGG R00014

8. pyruvate:ferredoxin 2-oxidoreductase (CoA-acetylating), EC 1.2.7.-, 1.2.7.1
   H(+) + CO(2) + reduced ferredoxin + acetyl-CoA(4-) ⇌ CoA + oxidized ferredoxin + pyruvate  (intracellular)
   Genes: STND_0985 or STND_0986 or STND_0987 or STND_0988 or STND_1594
   KEGG R01196

9. ATP:oxaloacetate carboxy-lyase (transphosphorylating;phosphoenolpyruvate-forming), EC 4.1.1.49
   CO(2) + ADP + phosphoenolpyruvate ⇌ ATP + oxaloacetate  (intracellular)
   Genes: STND_0708
   KEGG R00341

10. acetyl-CoA:oxaloacetate C-acetyltransferase (thioester-hydrolysing), EC 2.3.3.1, 2.3.3.3, 4.1.3.7
   H2O + acetyl-CoA(4-) + oxaloacetate ⇌ H(+) + CoA + citrate  (intracellular)
   Genes: STND_1217
   KEGG R00351

11. citrate hydro-lyase (cis-aconitate-forming), EC 4.2.1.3, 4.2.1.4
   H2O + cis-aconitate(3-) ⇌ citrate  (intracellular)
   Genes: STND_1218
   KEGG R01325

12. acetyl-CoA:oxaloacetate C-acetyltransferase [(pro-S)-carboxymethyl-forming, ADP-phosphorylating], EC 2.3.3.8, 4.1.3.6
   CoA + citrate + ATP ⇌ acetyl-CoA(4-) + oxaloacetate + ADP + phosphate  (intracellular)
   Genes: STND_1217
   KEGG R00352

13. acetyl-CoA:enzyme N6-(dihydrolipoyl)lysine S-acetyltransferase, EC 2.3.1.12
   dihydrolipoylprotein + acetyl-CoA(4-) ⇌ CoA + [Dihydrolipoyllysine-residue acetyltransferase] S-acetyldihydrolipoyllysine  (intracellular)
   Genes: STND_0986 or STND_0985 or STND_0987 or STND_0988
   KEGG R02569

14. GTP:oxaloacetate carboxy-lyase (adding GTP;phosphoenolpyruvate-forming), EC 4.1.1.32
   H(+) + oxaloacetate + GTP ⇌ CO(2) + GDP(2-) + phosphoenolpyruvate  (intracellular)
   Genes: STND_0708
   KEGG R00431

15. ITP:oxaloacetate carboxy-lyase (adding ITP; phosphoenolpyruvate-forming), EC 4.1.1.32, 4.1.1.49
   H(+) + CO(2) + phosphoenolpyruvate + IDP ⇌ ITP(3-) + oxaloacetate  (intracellular)
   Genes: STND_0708
   KEGG R00726

16. enzyme N6-(dihydrolipoyl)lysine:NAD+ oxidoreductase, EC 1.8.1.4
   H(+) + NADH(2-) + Enzyme N6-(lipoyl)lysine ⇌ dihydrolipoylprotein + NAD(+)  (intracellular)
   Genes: STND_0985 or STND_0986 or STND_0987 or STND_0988
   KEGG R07618

17. succinyl-CoA:enzyme N6-(dihydrolipoyl)lysine S-succinyltransferase, EC 2.3.1.61
   dihydrolipoylprotein + succinyl-CoA(5-) ⇌ CoA + [Dihydrolipoyllysine-residue succinyltransferase] S-succinyldihydrolipoyllysine  (intracellular)
   Genes: STND_0985
   KEGG R02570

18. Isocitrate:NADP+ oxidoreductase, EC 1.1.1.42
   H(+) + oxalatosuccinate(3-) + NADPH ⇌ NADP(+) + isocitrate(3-)  (intracellular)
   Genes: STND_1216
   KEGG R01899

19. isocitrate hydro-lyase (cis-aconitate-forming), EC 4.2.1.3
   H2O + cis-aconitate(3-) ⇌ isocitrate(3-)  (intracellular)
   Genes: STND_1218
   KEGG R01900

Genes: STND_0987, STND_0988, STND_0889, STND_1811, STND_1812, STND_0985, STND_0986, STND_1216, STND_1218, STND_1217, STND_1594, STND_0708

Subsystem: Citrate cycle (TCA cycle)